Gut microbiome atlas model msp_1168: Fatty Acid Degradation
Organism: Peptoniphilus harei (metagenomic species pangenome msp_1168)
10 reactions.
The model file names no subsystems; reactions are grouped by the subsystem or pathway that their identifiers have in BiGG, VMH, KEGG or MetaCyc, so a group may be only a fragment of its pathway.

1. Acetyl-CoA:acetyl-CoA C-acetyltransferase, EC 2.3.1.16, 2.3.1.9
   CoA + Acetoacetyl-CoA -> 2 Acetyl-CoA  (cytosol)

2. Palmitoyl-CoA:oxygen 2-oxidoreductase, EC 1.3.3.6, 1.3.99.3, 1.3.99.13, 1.3.99.-
   FADH2 + (2E)-Hexadecenoyl-CoA -> FAD + Palmitoyl-CoA  (cytosol)

3. (S)-3-Hydroxybutanoyl-CoA hydro-lyase, EC 4.2.1.17
   (S)-3-Hydroxybutyryl-CoA <-> H2O + Crotonyl-CoA  (cytosol)

4. Butanoyl-CoA:oxygen 2-oxidoreductase, EC 1.3.3.6, 1.3.99.2, 1.3.99.3, 1.3.99.-
   Crotonyl-CoA + FADH2 -> FAD + Butyryl-CoA  (cytosol)

5. Octanoyl-CoA:oxygen 2-oxidoreductase, EC 1.3.3.6, 1.3.99.3, 1.3.99.13, 1.3.99.-
   FADH2 + (2E)-Octenoyl-CoA -> FAD + Octanoyl-CoA  (cytosol)

6. Lauroyl-CoA:(acceptor) 2,3-oxidoreductase, EC 1.3.3.6, 1.3.99.3, 1.3.99.13, 1.3.99.-
   FADH2 + (2E)-Dodecenoyl-CoA -> FAD + Lauroyl-CoA  (cytosol)

7. Tetradecanoyl-CoA:(acceptor) 2,3-oxidoreductase, EC 1.3.3.6, 1.3.99.3, 1.3.99.13, 1.3.99.-
   FADH2 + (2E)-Tetradecenoyl-CoA -> FAD + Myristoyl-CoA  (cytosol)

8. Hexanoyl-CoA:(acceptor) 2,3-oxidoreductase, EC 1.3.3.6, 1.3.99.2, 1.3.99.3, 1.3.99.13, 1.3.99.-
   FADH2 + (2E)-Hexenoyl-CoA -> FAD + Hexanoyl-CoA  (cytosol)

9. Decanoyl-CoA:(acceptor) 2,3-oxidoreductase, EC 1.3.3.6, 1.3.99.3, 1.3.99.13, 1.3.99.-
   FADH2 + (2E)-Decenoyl-CoA -> FAD + Decanoyl-CoA  (cytosol)

10. Rubredoxin:NAD+ oxidoreductase, EC 1.18.1.1, 1.18.1.4
   NAD + Reduced rubredoxin <-> NADH + H+ + Oxidized rubredoxin  (cytosol)